AGORA2 Staphylococcus aureus M1092: genome-scale metabolic model of Staphylococcus aureus M1092 (version 2.01)
AGORA2 reconstructs the metabolism of human-associated microbes: drafts from KBase/ModelSEED refined with the DEMETER pipeline (Heinken et al. 2023, PMID 36658342).

The model has 1387 reactions, 1158 metabolites and 827 genes. Metabolites by compartment: cytosol 999, extracellular space 159.

Subsystems (reactions, genes):
- Transport, extracellular: 180, 145
- Exchange/demand reaction: 176, 113
- Glycerophospholipid metabolism: 160, 22
- Fatty acid synthesis: 124, 11
- Cell wall biosynthesis: 74, 32
- Nucleotide interconversion: 67, 30
- Valine, leucine, and isoleucine metabolism: 33, 26
- Glycolysis/gluconeogenesis: 33, 33
- Ubiquinone and other terpenoid-quinone biosynthesis: 24, 12
- Arginine and proline metabolism: 24, 27
- Folate metabolism: 24, 18
- Pyrimidine synthesis: 23, 14
- Pyruvate metabolism: 22, 26
- Glycine, serine, alanine, and threonine metabolism: 22, 23
- Citric acid cycle: 21, 21
- Pentose phosphate pathway: 20, 19
- Methionine and cysteine metabolism: 19, 20
- Peptide metabolism: 18, 3
- Histidine metabolism: 17, 17
- Vitamin B2 metabolism: 14, 13
- Aminosugar metabolism: 13, 16
- Reactions with no subsystem: 13, 19
- Thiamine metabolism: 12, 9
- Vitamin B12 metabolism: 11, 3
- CoA synthesis: 11, 10
- Purine synthesis: 11, 12
- Phenylalanine metabolism: 11, 11
- Purine catabolism: 10, 9
- Heme synthesis: 10, 10
- Pyrimidine catabolism: 10, 4
- NAD metabolism: 10, 8
- Galactose metabolism: 9, 6
- Tryptophan metabolism: 9, 14
- Fatty acid oxidation: 9, 8
- Lysine metabolism: 8, 10
- Alanine and aspartate metabolism: 8, 8
- Terpenoid backbone biosynthesis: 8, 5
- Glutamate metabolism: 7, 8
- Glyoxylate and dicarboxylate metabolism: 7, 9
- Glutathione metabolism: 6, 4
- Urea cycle: 6, 7
- Cholesterol metabolism: 6, 5
- Fructose and mannose metabolism: 6, 6
- Propanoate metabolism: 5, 7
- Butanoate metabolism: 5, 5
- Squalene and cholesterol synthesis: 5, 5
- Starch and sucrose metabolism: 5, 3
- Unassigned: 5, 4
- Beta-alanine metabolism: 4, 3
- Drug metabolism: 4, 3
- Nucleotide salvage pathway: 4, 4
- Biotin metabolism: 4, 5
- Pentose and glucuronate interconversions: 3, 3
- Tetrahydrobiopterin metabolism: 3, 2
- Naphthalene degradation: 3, 1
- Inositol phosphate metabolism: 3, 1
- Tyrosine metabolism: 3, 4
- ROS detoxification: 3, 8
- Polycyclic aromatic hydrocarbon degradation: 2, 1
- Vitamin B6 metabolism: 2, 3
- Aminobenzoate degradation: 2, 3
- Methane metabolism: 2, 2
- Oxidative phosphorylation: 2, 5
- tRNA Charging: 2, 2
- Nitrogen metabolism: 2, 1
- Sulfur metabolism: 2, 4
- Benzoate degradation: 1, 1
- Miscellaneous: 1, 0
- Selenoamino acid metabolism: 1, 1
- Biosynthesis of siderophore group nonribosomal peptides: 1, 1
- Lipoate metabolism: 1, 2
- Others: 1, 1